EColiCore2 (ECC2) (klamt-lab/CommModelPy): Reactions with no subsystem (part 1 of 4)
Organism: an organism or community that the file does not name
934 reactions.

- N2-Acetyl-L-ornithine + H2O -> Acetate + Ornithine in the internal_Species. ACODA, no gene assigned.
- Acetate + ATP <-> Acetylphosphate + ADP in the internal_Species. ACKr, no gene assigned.
- Acetyl-CoA + Phosphate <-> Acetylphosphate + CoenzymeA in the internal_Species. PTAr, no gene assigned.
- 0.000223 10-Formyltetrahydrofolate + 2.6e-05 [2Fe-2S]iron-sulfurcluster + 0.000223 2-Octaprenyl-6-hydroxyphenol + 0.00026 [4Fe-4S]iron-sulfurcluster + 0.51369 L-Alanine + 0.000223 S-Adenosyl-L-methionine + 0.29579 L-Arginine + 0.24105 L-Asparagine + 0.24105 L-Aspartate + 54.1248 ATP + 0.000122 bis-molybdopteringuaninedinucleotide + 2e-06 Biotin + 0.005205 Calcium + 0.005205 Chloride + 0.000576 CoenzymeA + 2.5e-05 Co2+ + 0.13351 CTP + 0.000709 Cu2+ + 0.09158 L-Cysteine + 0.026166 dATP + 0.027017 dCTP + 0.027017 dGTP + 0.026166 dTTP + 0.000223 Flavinadeninedinucleotideoxidized + 0.006715 Fe2+ + 0.007808 Fe3+ + 0.26316 L-Glutamine + 0.26316 L-Glutamate + 0.61264 Glycine + 0.2151 GTP + 48.6015 H2O + 0.094738 L-Histidine + 0.29053 L-Isoleucine + 0.19519 potassium + 0.45053 L-Leucine + 0.34316 L-Lysine + 0.15369 L-Methionine + 0.008675 magnesium + 0.000223 5,10-Methylenetetrahydrofolate + 0.000691 Mn2+ + 7e-06 Molybdate + 0.001831 Nicotinamideadeninedinucleotide + 0.000447 Nicotinamideadeninedinucleotidephosphate + 0.013013 Ammonium + 0.000323 nickel + 0.017868 phosphatidylethanolamine(dihexadecanoyl,n-C16:0) + 0.054154 phosphatidylethanolamine(dihexadec-9enoyl,n-C16:1) + 0.18527 L-Phenylalanine + 0.000223 Protoheme + 0.22106 L-Proline + 0.000223 Pyridoxal5#-phosphate + 0.000223 Riboflavin + 0.21579 L-Serine + 0.000223 Siroheme + 0.004338 Sulfate + 0.000223 5,6,7,8-Tetrahydrofolate + 0.000223 Thiaminediphosphate + 0.25369 L-Threonine + 0.056843 L-Tryptophan + 0.1379 L-Tyrosine + 5.5e-05 Undecaprenyldiphosphate + 0.1441 UTP + 0.42316 L-Valine + 0.000341 Zinc + 0.019456 KDO(2)-lipidIV(A) + 0.013894 twodisacharidelinkedmureinunits,pentapeptidecrosslinkedtetrapeptide(A2pm-D-ala)(middleofchain) + 0.045946 phosphatidylethanolamine(dihexadecanoyl,n-C16:0) + 0.02106 phosphatidylethanolamine(dihexadec-9enoyl,n-C16:1) -> 53.95 ADP + 53.95 H+ + 53.9457 Phosphate + 0.7739 Diphosphate in the internal_Species. Ec biomass iJO1366 core 53p95M, no gene assigned.
- 2 Acetyl-CoA <-> Acetoacetyl-CoA + CoenzymeA in the internal_Species. ACACT1r, no gene assigned.
- Acetoacetyl-CoA + H+ + Nicotinamideadeninedinucleotide-reduced <-> (S)-3-Hydroxybutanoyl-CoA + Nicotinamideadeninedinucleotide in the internal_Species. HACD1, no gene assigned.
- (S)-3-Hydroxybutanoyl-CoA <-> Crotonoyl-CoA + H2O in the internal_Species. ECOAH1, no gene assigned.
- Butanoyl-CoA + Flavinadeninedinucleotideoxidized <-> Crotonoyl-CoA + Flavinadeninedinucleotidereduced in the internal_Species. ACOAD1f, no gene assigned.
- Flavinadeninedinucleotideoxidized + Hexanoyl-CoA(n-C6:0CoA) <-> Flavinadeninedinucleotidereduced + trans-Hex-2-enoyl-CoA in the internal_Species. ACOAD2f, no gene assigned.
- Flavinadeninedinucleotideoxidized + Octanoyl-CoA(n-C8:0CoA) <-> Flavinadeninedinucleotidereduced + trans-Oct-2-enoyl-CoA in the internal_Species. ACOAD3f, no gene assigned.
- Decanoyl-CoA(n-C10:0CoA) + Flavinadeninedinucleotideoxidized <-> trans-Dec-2-enoyl-CoA + Flavinadeninedinucleotidereduced in the internal_Species. ACOAD4f, no gene assigned.
- (S)-3-Hydroxydecanoyl-CoA <-> trans-Dec-2-enoyl-CoA + H2O in the internal_Species. ECOAH4, no gene assigned.
- Dodecanoyl-CoA(n-C12:0CoA) + Flavinadeninedinucleotideoxidized <-> trans-Dodec-2-enoyl-CoA + Flavinadeninedinucleotidereduced in the internal_Species. ACOAD5f, no gene assigned.
- (S)-3-Hydroxydodecanoyl-CoA <-> trans-Dodec-2-enoyl-CoA + H2O in the internal_Species. ECOAH5, no gene assigned.
- Flavinadeninedinucleotideoxidized + Tetradecanoyl-CoA(n-C14:0CoA) <-> Flavinadeninedinucleotidereduced + trans-Tetradec-2-enoyl-CoA in the internal_Species. ACOAD6f, no gene assigned.
- Flavinadeninedinucleotideoxidized + Palmitoyl-CoA(n-C16:0CoA) <-> Flavinadeninedinucleotidereduced + trans-Hexadec-2-enoyl-CoA in the internal_Species. ACOAD7f, no gene assigned.
- Flavinadeninedinucleotidereduced + 2 Fe2+ + 2 IscSwithboundsulfur + IscUscaffoldprotein -> Flavinadeninedinucleotideoxidized + 6 H+ + 2 IscSsulfuracceptorprotein + IscUwithbound[2Fe-2S]cluster in the internal_Species. I2FE2SS, no gene assigned.
- Flavinadeninedinucleotideoxidized + H+ + Nicotinamideadeninedinucleotide-reduced -> Flavinadeninedinucleotidereduced + Nicotinamideadeninedinucleotide in the internal_Species. FADRx, no gene assigned.
- Flavinadeninedinucleotidereduced + 2 Fe2+ + 2 IscSwithboundsulfur + IscUwithbound[2Fe-2S]cluster -> Flavinadeninedinucleotideoxidized + 6 H+ + 2 IscSsulfuracceptorprotein + IscUwithtwobound[2Fe-2S]clusters in the internal_Species. I2FE2SS2, no gene assigned.
- L-Cysteine + IscSsulfuracceptorprotein -> L-Alanine + IscSwithboundsulfur in the internal_Species. ICYSDS, no gene assigned.
- L-Alanine <-> D-Alanine in the internal_Species. ALAR, no gene assigned.
- 2 D-Alanine + ATP <-> ADP + D-Alanyl-D-alanine + H+ + Phosphate in the internal_Species. ALAALAr, no gene assigned.
- D-Alanyl-D-alanine + ATP + UDP-N-acetylmuramoyl-L-alanyl-D-gamma-glutamyl-meso-2,6-diaminopimelate -> ADP + H+ + Phosphate + UDP-N-acetylmuramoyl-L-alanyl-D-glutamyl-meso-2,6-diaminopimeloyl-D-alanyl-D-alanine in the internal_Species. UGMDDS, no gene assigned.
- Undecaprenylphosphate + UDP-N-acetylmuramoyl-L-alanyl-D-glutamyl-meso-2,6-diaminopimeloyl-D-alanyl-D-alanine -> Undecaprenyl-diphospho-N-acetylmuramoyl-L-alanyl-D-glutamyl-meso-2,6-diaminopimeloyl-D-alanyl-D-alanine + UMP in the internal_Species. PAPPT3, no gene assigned.
- UDP-N-acetyl-D-glucosamine + Undecaprenyl-diphospho-N-acetylmuramoyl-L-alanyl-D-glutamyl-meso-2,6-diaminopimeloyl-D-alanyl-D-alanine -> H+ + Undecaprenyl-diphospho-N-acetylmuramoyl-(N-acetylglucosamine)-L-ala-D-glu-meso-2,6-diaminopimeloyl-D-ala-D-ala + UDP in the internal_Species. UAGPT3, no gene assigned.
- 2 Undecaprenyl-diphospho-N-acetylmuramoyl-(N-acetylglucosamine)-L-ala-D-glu-meso-2,6-diaminopimeloyl-D-ala-D-ala -> 2 H+ + 2 Undecaprenyldiphosphate + twolinkeddisacharidepentapeptidemureinunits(uncrosslinked,middleofchain) in the internal_Species. MPTG, no gene assigned.
- twolinkeddisacharidepentapeptidemureinunits(uncrosslinked,middleofchain) -> D-Alanine + twodisacharidelinkedmureinunits,pentapeptidecrosslinkedtetrapeptide(A2pm-D-ala)(middleofchain) in the internal_Species. MCTP1App, no gene assigned.
- D-Alanine (ala__D_p_ecoli1) + H+ (h_p_ecoli1) -> D-Alanine (ala__D_c_ecoli1) + H+ (h_c_ecoli1) in the internal_Species. DALAt2pp, no gene assigned.
- H2O + Undecaprenyldiphosphate -> H+ + Phosphate + Undecaprenylphosphate in the internal_Species. UDCPDP, no gene assigned.
- H2O + UMP -> Phosphate + Uridine in the internal_Species. NTD2, no gene assigned.
- Phosphate + Uridine <-> alpha-D-Ribose1-phosphate + Uracil in the internal_Species. PYNP2r, no gene assigned.
- alpha-D-Ribose1-phosphate <-> alpha-D-Ribose5-phosphate in the internal_Species. PPM, no gene assigned.
- ATP + alpha-D-Ribose5-phosphate <-> AMP + H+ + 5-Phospho-alpha-D-ribose1-diphosphate in the internal_Species. PRPPS, no gene assigned.
- Anthranilate + 5-Phospho-alpha-D-ribose1-diphosphate -> Diphosphate + N-(5-Phospho-D-ribosyl)anthranilate in the internal_Species. ANPRT, no gene assigned.
- N-(5-Phospho-D-ribosyl)anthranilate -> 1-(2-Carboxyphenylamino)-1-deoxy-D-ribulose5-phosphate in the internal_Species. PRAIi, no gene assigned.
- 1-(2-Carboxyphenylamino)-1-deoxy-D-ribulose5-phosphate + H+ -> C#-(3-Indolyl)-glycerol3-phosphate + CO2 + H2O in the internal_Species. IGPS, no gene assigned.
- C#-(3-Indolyl)-glycerol3-phosphate -> Glyceraldehyde3-phosphate + Indole in the internal_Species. TRPS3, no gene assigned.
- Glyceraldehyde3-phosphate + H+ + Pyruvate -> CO2 + 1-deoxy-D-xylulose5-phosphate in the internal_Species. DXPS, no gene assigned.
- 1-deoxy-D-xylulose5-phosphate + H+ + Nicotinamideadeninedinucleotidephosphate-reduced -> 2-C-methyl-D-erythritol4-phosphate + Nicotinamideadeninedinucleotidephosphate in the internal_Species. DXPRIi, no gene assigned.
- 2-C-methyl-D-erythritol4-phosphate + CTP + H+ -> 4-(cytidine5#-diphospho)-2-C-methyl-D-erythritol + Diphosphate in the internal_Species. MEPCT, no gene assigned.
- 4-(cytidine5#-diphospho)-2-C-methyl-D-erythritol + ATP -> 2-phospho-4-(cytidine5#-diphospho)-2-C-methyl-D-erythritol + ADP + H+ in the internal_Species. CDPMEK, no gene assigned.
- 2-phospho-4-(cytidine5#-diphospho)-2-C-methyl-D-erythritol -> 2-C-methyl-D-erythritol2,4-cyclodiphosphate + CMP in the internal_Species. MECDPS, no gene assigned.
- 2-C-methyl-D-erythritol2,4-cyclodiphosphate + 2 Flavodoxinreduced + H+ -> 2 flavodoxinsemioxidized + 1-hydroxy-2-methyl-2-(E)-butenyl4-diphosphate + H2O in the internal_Species. MECDPDH5, no gene assigned.
- 2 flavodoxinsemioxidized + Nicotinamideadeninedinucleotidephosphate-reduced -> 2 Flavodoxinreduced + H+ + Nicotinamideadeninedinucleotidephosphate in the internal_Species. FLDR2, no gene assigned.
- ATP + 2 Flavodoxinreduced + 2 H+ -> dATP + 2 flavodoxinsemioxidized + H2O in the internal_Species. RNTR1c2, no gene assigned.
- ATP + dADP <-> ADP + dATP in the internal_Species. NDPK8, no gene assigned.
- 2 Flavodoxinreduced + GTP + 2 H+ -> dGTP + 2 flavodoxinsemioxidized + H2O in the internal_Species. RNTR2c2, no gene assigned.
- CTP + 2 Flavodoxinreduced + 2 H+ -> dCTP + 2 flavodoxinsemioxidized + H2O in the internal_Species. RNTR3c2, no gene assigned.
- 3-Oxotetradecanoyl-[acyl-carrierprotein] + H+ + Nicotinamideadeninedinucleotidephosphate-reduced <-> (R)-3-Hydroxytetradecanoyl-[acyl-carrierprotein] + Nicotinamideadeninedinucleotidephosphate in the internal_Species. 3OAR140, no gene assigned.
- (R)-3-Hydroxytetradecanoyl-[acyl-carrierprotein] + UDP-3-O-(3-hydroxytetradecanoyl)-D-glucosamine -> acylcarrierprotein + H+ + UDP-2,3-bis(3-hydroxytetradecanoyl)glucosamine in the internal_Species. U23GAAT, no gene assigned.
- acylcarrierprotein + ATP + Hexadecanoate(n-C16:0) -> AMP + Palmitoyl-ACP(n-C16:0ACP) + Diphosphate in the internal_Species. AACPS3, no gene assigned.
- H+ + Palmitoyl-ACP(n-C16:0ACP) + Phosphate -> acylcarrierprotein + Hexadecanoyl-phosphate(n-C16:0) in the internal_Species. ACPPAT160, no gene assigned.
- acylcarrierprotein + ATP + Hexadecenoate(n-C16:1) -> AMP + cis-hexadec-9-enoyl-[acyl-carrierprotein](n-C16:1) + Diphosphate in the internal_Species. AACPS4, no gene assigned.
- H+ + cis-hexadec-9-enoyl-[acyl-carrierprotein](n-C16:1) + Phosphate -> acylcarrierprotein + Hexadecanoyl-phosphate(n-C16:1) in the internal_Species. ACPPAT161, no gene assigned.
- acylcarrierprotein + ATP + Dodecanoate(n-C12:0) -> AMP + Dodecanoyl-ACP(n-C12:0ACP) + Diphosphate in the internal_Species. AACPS7, no gene assigned.
- Dodecanoyl-ACP(n-C12:0ACP) + H+ + Malonyl-[acyl-carrierprotein] -> 3-Oxotetradecanoyl-[acyl-carrierprotein] + acylcarrierprotein + CO2 in the internal_Species. 3OAS140, no gene assigned.
- acylcarrierprotein + Malonyl-CoA <-> CoenzymeA + Malonyl-[acyl-carrierprotein] in the internal_Species. MCOATA, no gene assigned.
- Acetyl-CoA + Butanoyl-CoA <-> 3-Oxohexanoyl-CoA + CoenzymeA in the internal_Species. ACACT2r, no gene assigned.
- 3-Oxohexanoyl-CoA + H+ + Nicotinamideadeninedinucleotide-reduced <-> (S)-3-Hydroxyhexanoyl-CoA + Nicotinamideadeninedinucleotide in the internal_Species. HACD2, no gene assigned.
- (S)-3-Hydroxyhexanoyl-CoA <-> H2O + trans-Hex-2-enoyl-CoA in the internal_Species. ECOAH2, no gene assigned.
- Acetaldehyde + CoenzymeA + Nicotinamideadeninedinucleotide <-> Acetyl-CoA + H+ + Nicotinamideadeninedinucleotide-reduced in the internal_Species. ACALD, no gene assigned.
- Acetyl-CoA + Hexanoyl-CoA(n-C6:0CoA) <-> 3-Oxooctanoyl-CoA + CoenzymeA in the internal_Species. ACACT3r, no gene assigned.
- 3-Oxooctanoyl-CoA + H+ + Nicotinamideadeninedinucleotide-reduced <-> (S)-3-Hydroxyoctanoyl-CoA + Nicotinamideadeninedinucleotide in the internal_Species. HACD3, no gene assigned.
- (S)-3-Hydroxyoctanoyl-CoA <-> H2O + trans-Oct-2-enoyl-CoA in the internal_Species. ECOAH3, no gene assigned.
- 2-Oxoglutarate + CoenzymeA + Nicotinamideadeninedinucleotide -> CO2 + Nicotinamideadeninedinucleotide-reduced + Succinyl-CoA in the internal_Species. AKGDH, no gene assigned.
- Ethanol + Nicotinamideadeninedinucleotide <-> Acetaldehyde + H+ + Nicotinamideadeninedinucleotide-reduced in the internal_Species. ALCD2x, no gene assigned.
- D-Erythrose4-phosphate + H2O + Nicotinamideadeninedinucleotide <-> 4-Phospho-D-erythronate + 2 H+ + Nicotinamideadeninedinucleotide-reduced in the internal_Species. E4PD, no gene assigned.
- 4-Phospho-D-erythronate + Nicotinamideadeninedinucleotide <-> H+ + Nicotinamideadeninedinucleotide-reduced + 2-Oxo-3-hydroxy-4-phosphobutanoate in the internal_Species. PERD, no gene assigned.
- Glyceraldehyde3-phosphate + Nicotinamideadeninedinucleotide + Phosphate <-> 3-Phospho-D-glyceroylphosphate + H+ + Nicotinamideadeninedinucleotide-reduced in the internal_Species. GAPD, no gene assigned.
- 3-Phospho-D-glycerate + ATP <-> 3-Phospho-D-glyceroylphosphate + ADP in the internal_Species. PGK, no gene assigned.
- 3-Oxodecanoyl-CoA + H+ + Nicotinamideadeninedinucleotide-reduced <-> (S)-3-Hydroxydecanoyl-CoA + Nicotinamideadeninedinucleotide in the internal_Species. HACD4, no gene assigned.
- 5-amino-1-(5-phospho-D-ribosyl)imidazole + H2O + Nicotinamideadeninedinucleotide -> 4-Amino-2-methyl-5-phosphomethylpyrimidine + 3 H+ + Nicotinamideadeninedinucleotide-reduced + 2 forBIO c in the internal_Species. AMPMS2, no gene assigned.
- 4-Amino-2-methyl-5-phosphomethylpyrimidine + ATP -> 2-Methyl-4-amino-5-hydroxymethylpyrimidinediphosphate + ADP in the internal_Species. PMPK, no gene assigned.
- 2-Methyl-4-amino-5-hydroxymethylpyrimidinediphosphate + 4-Methyl-5-(2-phosphoethyl)-thiazole + H+ -> Diphosphate + Thiaminmonophosphate in the internal_Species. TMPPP, no gene assigned.
- ATP + Thiaminmonophosphate -> ADP + Thiaminediphosphate in the internal_Species. TMPK, no gene assigned.
- ATP + 5,6,7,8-Tetrahydrofolate + forBIO c -> 10-Formyltetrahydrofolate + ADP + Phosphate in the internal_Species. FTHFLi, no gene assigned.
- 10-Formyltetrahydrofolate + 5-Amino-1-(5-Phospho-D-ribosyl)imidazole-4-carboxamide <-> 5-Formamido-1-(5-phospho-D-ribosyl)imidazole-4-carboxamide + 5,6,7,8-Tetrahydrofolate in the internal_Species. AICART, no gene assigned.
- H2O + IMP <-> 5-Formamido-1-(5-phospho-D-ribosyl)imidazole-4-carboxamide in the internal_Species. IMPC, no gene assigned.
- 7,8-Dihydrofolate + H+ + Nicotinamideadeninedinucleotidephosphate-reduced <-> Nicotinamideadeninedinucleotidephosphate + 5,6,7,8-Tetrahydrofolate in the internal_Species. DHFR, no gene assigned.
- N-Acetyl-L-glutamate5-semialdehyde + Nicotinamideadeninedinucleotidephosphate + Phosphate <-> N-Acetyl-L-glutamyl5-phosphate + H+ + Nicotinamideadeninedinucleotidephosphate-reduced in the internal_Species. AGPR, no gene assigned.
- 5-Amino-6-(5#-phosphoribosylamino)uracil + H+ + Nicotinamideadeninedinucleotidephosphate-reduced -> 5-Amino-6-(5#-phosphoribitylamino)uracil + Nicotinamideadeninedinucleotidephosphate in the internal_Species. APRAUR, no gene assigned.
- 5-Amino-6-(5#-phosphoribitylamino)uracil + H2O -> 4-(1-D-Ribitylamino)-5-aminouracil + Phosphate in the internal_Species. PMDPHT, no gene assigned.
- 4-(1-D-Ribitylamino)-5-aminouracil + 3,4-dihydroxy-2-butanone4-phosphate -> 6,7-Dimethyl-8-(1-D-ribityl)lumazine + 2 H2O + Phosphate in the internal_Species. RBFSa, no gene assigned.
- 2 6,7-Dimethyl-8-(1-D-ribityl)lumazine -> 4-(1-D-Ribitylamino)-5-aminouracil + Riboflavin in the internal_Species. RBFSb, no gene assigned.
- ATP + Riboflavin -> ADP + FMN + H+ in the internal_Species. RBFK, no gene assigned.
- ATP + FMN + H+ -> Flavinadeninedinucleotideoxidized + Diphosphate in the internal_Species. FMNAT, no gene assigned.
- L-Aspartate4-semialdehyde + Nicotinamideadeninedinucleotidephosphate + Phosphate <-> 4-Phospho-L-aspartate + H+ + Nicotinamideadeninedinucleotidephosphate-reduced in the internal_Species. ASAD, no gene assigned.
- L-Aspartate + ATP <-> 4-Phospho-L-aspartate + ADP in the internal_Species. ASPK, no gene assigned.
- 2,3-Dihydrodipicolinate + H+ + Nicotinamideadeninedinucleotidephosphate-reduced -> Nicotinamideadeninedinucleotidephosphate + 2,3,4,5-Tetrahydrodipicolinate in the internal_Species. DHDPRy, no gene assigned.
- Glycerol3-phosphate + Nicotinamideadeninedinucleotidephosphate <-> Dihydroxyacetonephosphate + H+ + Nicotinamideadeninedinucleotidephosphate-reduced in the internal_Species. G3PD2, no gene assigned.
- D-Fructose1,6-bisphosphate <-> Dihydroxyacetonephosphate + Glyceraldehyde3-phosphate in the internal_Species. FBA, no gene assigned.
- Dihydroxyacetonephosphate -> Methylglyoxal + Phosphate in the internal_Species. MGSA, no gene assigned.
- H2O + Methylglyoxal -> H+ + D-Lactate in the internal_Species. GLYOX3, no gene assigned.
- H+ (h_p_ecoli1) + D-Lactate (lac__D_p_ecoli1) <-> H+ (h_c_ecoli1) + D-Lactate (lac__D_c_ecoli1) in the internal_Species. D-LACt2pp, no gene assigned.
- D-Lactate + Nicotinamideadeninedinucleotide <-> H+ + Nicotinamideadeninedinucleotide-reduced + Pyruvate in the internal_Species. LDH D, no gene assigned.
- 3-Oxododecanoyl-CoA + H+ + Nicotinamideadeninedinucleotide-reduced <-> (S)-3-Hydroxydodecanoyl-CoA + Nicotinamideadeninedinucleotide in the internal_Species. HACD5, no gene assigned.
- Glycolaldehyde + H2O + Nicotinamideadeninedinucleotide -> Glycolate + 2 H+ + Nicotinamideadeninedinucleotide-reduced in the internal_Species. GCALDD, no gene assigned.
- 2-Demethylmenaquinone8 + Glycolate -> 2-Demethylmenaquinol8 + glxBIO c in the internal_Species. GLYCTO4, no gene assigned.
- 2-Demethylmenaquinol8 + Fumarate -> 2-Demethylmenaquinone8 + Succinate in the internal_Species. FRD3, no gene assigned.
- Succinate (succ_c_ecoli1) + H+ (h_p_ecoli1) -> H+ (h_c_ecoli1) + Succinate (succ_p_ecoli1) in the internal_Species. SUCCt3pp, no gene assigned.
- 2 H+ (h_p_ecoli1) + Succinate (succ_p_ecoli1) -> 2 H+ (h_c_ecoli1) + Succinate (succ_c_ecoli1) in the internal_Species. SUCCt2 2pp, no gene assigned.
- Ubiquinone-8 + Succinate -> Fumarate + Ubiquinol-8 in the internal_Species. SUCDi, no gene assigned.
- N6-(1,2-Dicarboxyethyl)-AMP <-> AMP + Fumarate in the internal_Species. ADSL1r, no gene assigned.
- (S)-2-[5-Amino-1-(5-phospho-D-ribosyl)imidazole-4-carboxamido]succinate <-> 5-Amino-1-(5-Phospho-D-ribosyl)imidazole-4-carboxamide + Fumarate in the internal_Species. ADSL2r, no gene assigned.
- N(omega)-(L-Arginino)succinate <-> L-Arginine + Fumarate in the internal_Species. ARGSL, no gene assigned.
- L-Aspartate + Fumarate -> H+ + Iminoaspartate + Succinate in the internal_Species. ASPO5, no gene assigned.
- Dihydroxyacetonephosphate + Iminoaspartate -> 2 H2O + Phosphate + Quinolinate in the internal_Species. QULNS, no gene assigned.
- 2 H+ + 5-Phospho-alpha-D-ribose1-diphosphate + Quinolinate -> CO2 + NicotinateD-ribonucleotide + Diphosphate in the internal_Species. NNDPR, no gene assigned.
- ATP + H+ + NicotinateD-ribonucleotide <-> Deamino-NAD+ + Diphosphate in the internal_Species. NNATr, no gene assigned.
- ATP + Deamino-NAD+ + Ammonium -> AMP + H+ + Nicotinamideadeninedinucleotide + Diphosphate in the internal_Species. NADS1, no gene assigned.
- Glycerol + Nicotinamideadeninedinucleotide -> Dihydroxyacetone + H+ + Nicotinamideadeninedinucleotide-reduced in the internal_Species. GLYCDx, no gene assigned.
- D-Fructose6-phosphate <-> Dihydroxyacetone + Glyceraldehyde3-phosphate in the internal_Species. F6PA, no gene assigned.
- Glyceraldehyde3-phosphate + Sedoheptulose7-phosphate <-> D-Erythrose4-phosphate + D-Fructose6-phosphate in the internal_Species. TALA, no gene assigned.
- D-Erythrose4-phosphate + H2O + Phosphoenolpyruvate -> 2-Dehydro-3-deoxy-D-arabino-heptonate7-phosphate + Phosphate in the internal_Species. DDPA, no gene assigned.
- 2-Dehydro-3-deoxy-D-arabino-heptonate7-phosphate -> 3-Dehydroquinate + Phosphate in the internal_Species. DHQS, no gene assigned.
- 3-Dehydroquinate -> 3-Dehydroshikimate + H2O in the internal_Species. DHQTi, no gene assigned.
- 3-Dehydroshikimate + H+ + Nicotinamideadeninedinucleotidephosphate-reduced <-> Nicotinamideadeninedinucleotidephosphate + Shikimate in the internal_Species. SHK3Dr, no gene assigned.
- D-Glucose6-phosphate + Nicotinamideadeninedinucleotidephosphate <-> 6-phospho-D-glucono-1,5-lactone + H+ + Nicotinamideadeninedinucleotidephosphate-reduced in the internal_Species. G6PDH2r, no gene assigned.
- 6-phospho-D-glucono-1,5-lactone + H2O -> 6-Phospho-D-gluconate + H+ in the internal_Species. PGL, no gene assigned.
- 6-Phospho-D-gluconate -> 2-Dehydro-3-deoxy-D-gluconate6-phosphate + H2O in the internal_Species. EDD, no gene assigned.
- 2-Dehydro-3-deoxy-D-gluconate6-phosphate -> Glyceraldehyde3-phosphate + Pyruvate in the internal_Species. EDA, no gene assigned.
- alpha-D-Ribose5-phosphate + D-Xylulose5-phosphate <-> Glyceraldehyde3-phosphate + Sedoheptulose7-phosphate in the internal_Species. TKT1, no gene assigned.
- D-Erythrose4-phosphate + D-Xylulose5-phosphate <-> D-Fructose6-phosphate + Glyceraldehyde3-phosphate in the internal_Species. TKT2, no gene assigned.
- D-Fructose6-phosphate + L-Glutamine -> D-Glucosamine6-phosphate + L-Glutamate in the internal_Species. GF6PTA, no gene assigned.
- D-Glucosamine1-phosphate <-> D-Glucosamine6-phosphate in the internal_Species. PGAMT, no gene assigned.
- Acetyl-CoA + L-Glutamate -> N-Acetyl-L-glutamate + CoenzymeA + H+ in the internal_Species. ACGS, no gene assigned.
- N-Acetyl-L-glutamate + ATP -> N-Acetyl-L-glutamyl5-phosphate + ADP in the internal_Species. ACGK, no gene assigned.
- Acetyl-CoA + Octanoyl-CoA(n-C8:0CoA) <-> 3-Oxodecanoyl-CoA + CoenzymeA in the internal_Species. ACACT4r, no gene assigned.
- Acetyl-CoA + Decanoyl-CoA(n-C10:0CoA) <-> 3-Oxododecanoyl-CoA + CoenzymeA in the internal_Species. ACACT5r, no gene assigned.
- Acetyl-CoA + Dodecanoyl-CoA(n-C12:0CoA) <-> 3-Oxotetradecanoyl-CoA + CoenzymeA in the internal_Species. ACACT6r, no gene assigned.
- 3-Oxotetradecanoyl-CoA + H+ + Nicotinamideadeninedinucleotide-reduced <-> (S)-3-Hydroxytetradecanoyl-CoA + Nicotinamideadeninedinucleotide in the internal_Species. HACD6, no gene assigned.
- (S)-3-Hydroxytetradecanoyl-CoA <-> H2O + trans-Tetradec-2-enoyl-CoA in the internal_Species. ECOAH6, no gene assigned.
- Glycine + Nicotinamideadeninedinucleotide + 5,6,7,8-Tetrahydrofolate -> CO2 + 5,10-Methylenetetrahydrofolate + Nicotinamideadeninedinucleotide-reduced + Ammonium in the internal_Species. GLYCL, no gene assigned.
- L-Serine + 5,6,7,8-Tetrahydrofolate <-> Glycine + H2O + 5,10-Methylenetetrahydrofolate in the internal_Species. GHMT2r, no gene assigned.
- ATP + Glycine + 5-Phospho-beta-D-ribosylamine <-> ADP + N1-(5-Phospho-D-ribosyl)glycinamide + H+ + Phosphate in the internal_Species. PRAGSr, no gene assigned.
- 10-Formyltetrahydrofolate + N1-(5-Phospho-D-ribosyl)glycinamide <-> N2-Formyl-N1-(5-phospho-D-ribosyl)glycinamide + H+ + 5,6,7,8-Tetrahydrofolate in the internal_Species. GARFT, no gene assigned.
- ATP + N2-Formyl-N1-(5-phospho-D-ribosyl)glycinamide + L-Glutamine + H2O -> ADP + 2-(Formamido)-N1-(5-phospho-D-ribosyl)acetamidine + L-Glutamate + H+ + Phosphate in the internal_Species. PRFGS, no gene assigned.
- ATP + 2-(Formamido)-N1-(5-phospho-D-ribosyl)acetamidine -> ADP + 5-amino-1-(5-phospho-D-ribosyl)imidazole + 2 H+ + Phosphate in the internal_Species. PRAIS, no gene assigned.
- 5-amino-1-(5-phospho-D-ribosyl)imidazole + ATP + Bicarbonate -> 5-phosphoribosyl-5-carboxyaminoimidazole + ADP + H+ + Phosphate in the internal_Species. AIRC2, no gene assigned.
- 5-amino-1-(5-phospho-D-ribosyl)imidazole-4-carboxylate <-> 5-phosphoribosyl-5-carboxyaminoimidazole in the internal_Species. AIRC3, no gene assigned.
- N2-Acetyl-L-ornithine + 2-Oxoglutarate <-> N-Acetyl-L-glutamate5-semialdehyde + L-Glutamate in the internal_Species. ACOTA, no gene assigned.
- 2-Oxoglutarate + L-Aspartate <-> L-Glutamate + Oxaloacetate in the internal_Species. ASPTA, no gene assigned.
- ATP + Dihydropteroate + L-Glutamate -> ADP + 7,8-Dihydrofolate + H+ + Phosphate in the internal_Species. DHFS, no gene assigned.
- ATP + L-Glutamate + Ammonium -> ADP + L-Glutamine + H+ + Phosphate in the internal_Species. GLNS, no gene assigned.
- chorismate + L-Glutamine -> 4-amino-4-deoxychorismate + L-Glutamate in the internal_Species. ADCS, no gene assigned.
- 4-amino-4-deoxychorismate -> 4-Aminobenzoate + H+ + Pyruvate in the internal_Species. ADCL, no gene assigned.
- 4-Aminobenzoate + 6-hydroxymethyl-dihydropterinpyrophosphate -> Dihydropteroate + Diphosphate in the internal_Species. DHPS2, no gene assigned.
- 2-Oxobutanoate + H+ + Pyruvate -> (S)-2-Aceto-2-hydroxybutanoate + CO2 in the internal_Species. ACHBS, no gene assigned.
- (S)-2-Aceto-2-hydroxybutanoate + H+ + Nicotinamideadeninedinucleotidephosphate-reduced <-> (R)-2,3-Dihydroxy-3-methylpentanoate + Nicotinamideadeninedinucleotidephosphate in the internal_Species. KARA2, no gene assigned.
- (R)-2,3-Dihydroxy-3-methylpentanoate -> (S)-3-Methyl-2-oxopentanoate + H2O in the internal_Species. DHAD2, no gene assigned.
- 2-Oxoglutarate + L-Isoleucine <-> (S)-3-Methyl-2-oxopentanoate + L-Glutamate in the internal_Species. ILETA, no gene assigned.
- ATP + L-Glutamate -> ADP + L-Glutamate5-phosphate in the internal_Species. GLU5K, no gene assigned.
- L-Glutamate5-phosphate + H+ + Nicotinamideadeninedinucleotidephosphate-reduced -> L-Glutamate5-semialdehyde + Nicotinamideadeninedinucleotidephosphate + Phosphate in the internal_Species. G5SD, no gene assigned.
- L-Glutamate5-semialdehyde -> 1-Pyrroline-5-carboxylate + H+ + H2O in the internal_Species. G5SADs, no gene assigned.
- 1-Pyrroline-5-carboxylate + 2 H+ + Nicotinamideadeninedinucleotidephosphate-reduced -> Nicotinamideadeninedinucleotidephosphate + L-Proline in the internal_Species. P5CR, no gene assigned.
- L-Glutamate + H2O + Nicotinamideadeninedinucleotidephosphate <-> 2-Oxoglutarate + H+ + Nicotinamideadeninedinucleotidephosphate-reduced + Ammonium in the internal_Species. GLUDy, no gene assigned.
- Isocitrate + Nicotinamideadeninedinucleotidephosphate <-> 2-Oxoglutarate + CO2 + Nicotinamideadeninedinucleotidephosphate-reduced in the internal_Species. ICDHyr, no gene assigned.
- L-Glutamate + 2-Oxo-3-hydroxy-4-phosphobutanoate <-> 2-Oxoglutarate + O-Phospho-4-hydroxy-L-threonine in the internal_Species. OHPBAT, no gene assigned.
- 2-Oxoglutarate + L-Phenylalanine <-> L-Glutamate + Phenylpyruvate in the internal_Species. PHETA1, no gene assigned.
- D-Glutamate <-> L-Glutamate in the internal_Species. GLUR, no gene assigned.
- ATP + L-Glutamate + tRNA(Glu) -> AMP + L-Glutamyl-tRNA(Glu) + Diphosphate in the internal_Species. GLUTRS, no gene assigned.
- L-Glutamyl-tRNA(Glu) + H+ + Nicotinamideadeninedinucleotidephosphate-reduced -> L-Glutamate1-semialdehyde + Nicotinamideadeninedinucleotidephosphate + tRNA(Glu) in the internal_Species. GLUTRR, no gene assigned.
- L-Glutamate1-semialdehyde <-> 5-Amino-4-oxopentanoate in the internal_Species. G1SAT, no gene assigned.
- 2 5-Amino-4-oxopentanoate -> H+ + 2 H2O + Porphobilinogen in the internal_Species. PPBNGS, no gene assigned.
- H2O + 4 Porphobilinogen -> Hydroxymethylbilane + 4 Ammonium in the internal_Species. HMBS, no gene assigned.
- Hydroxymethylbilane -> H2O + UroporphyrinogenIII in the internal_Species. UPP3S, no gene assigned.
- 2 S-Adenosyl-L-methionine + UroporphyrinogenIII -> 2 S-Adenosyl-L-homocysteine + dihydrosirohydrochlorin + H+ in the internal_Species. UPP3MT, no gene assigned.
- S-Adenosyl-L-homocysteine + H2O -> Adenine + S-Ribosyl-L-homocysteine in the internal_Species. AHCYSNS, no gene assigned.
- Adenosine + Phosphate <-> Adenine + alpha-D-Ribose1-phosphate in the internal_Species. PUNP1, no gene assigned.
- Deoxyadenosine + Phosphate <-> 2-Deoxy-D-ribose1-phosphate + Adenine in the internal_Species. PUNP2, no gene assigned.
- Deoxyuridine + Phosphate <-> 2-Deoxy-D-ribose1-phosphate + Uracil in the internal_Species. DURIPP, no gene assigned.
- S-Ribosyl-L-homocysteine -> 4,5-dihydroxy-2,3-pentanedione + L-Homocysteine in the internal_Species. RHCCE, no gene assigned.
- 4,5-dihydroxy-2,3-pentanedione -> (2R,4S)-2-methyl-2,4-dihydroxydihydrofuran-3-one in the internal_Species. DHPTDCs2, no gene assigned.
- H2O + (2R,4S)-2-methyl-2,4-dihydroxydihydrofuran-3-one -> (2R,4S)-2-methyl-2,3,3,4-tetrahydroxytetrahydrofuran in the internal_Species. MTHTHFSs, no gene assigned.
- 5-Methyltetrahydrofolate + L-Homocysteine -> H+ + L-Methionine + 5,6,7,8-Tetrahydrofolate in the internal_Species. METS, no gene assigned.
- ATP + H2O + L-Methionine -> S-Adenosyl-L-methionine + Phosphate + Diphosphate in the internal_Species. METAT, no gene assigned.
- 8-Amino-7-oxononanoate + S-Adenosyl-L-methionine <-> S-Adenosyl-4-methylthio-2-oxobutanoate + 7,8-Diaminononanoate in the internal_Species. AMAOTr, no gene assigned.
- ATP + CO2 + 7,8-Diaminononanoate -> ADP + Dethiobiotin + 3 H+ + Phosphate in the internal_Species. DBTS, no gene assigned.
- [2Fe-2S]iron-sulfurcluster + S-Adenosyl-L-methionine + Dethiobiotin -> [2Fe-1S]desulfuratediron-sulfurcluster + Biotin + 5#-Deoxyadenosine + H+ + L-Methionine in the internal_Species. BTS5, no gene assigned.
- [2Fe-1S]desulfuratediron-sulfurcluster + IscSwithboundsulfur + IscUscaffoldprotein -> 4 H+ + IscSsulfuracceptorprotein + IscUwithbound[2Fe-2S]cluster in the internal_Species. I2FE2SR, no gene assigned.
- 4 H+ + IscUwithbound[2Fe-2S]cluster -> [2Fe-2S]iron-sulfurcluster + IscUscaffoldprotein in the internal_Species. I2FE2ST, no gene assigned.
- 5#-Deoxyadenosine + H2O -> 5#-deoxyribose + Adenine in the internal_Species. 5DOAN, no gene assigned.
- 2 S-Adenosyl-L-methionine + CoproporphyrinogenIII -> 2 CO2 + 2 5#-Deoxyadenosine + 2 L-Methionine + ProtoporphyrinogenIX in the internal_Species. CPPPGO2, no gene assigned.
- 3 Fumarate + ProtoporphyrinogenIX -> Protoporphyrin + 3 Succinate in the internal_Species. PPPGO3, no gene assigned.
- Fe2+ + Protoporphyrin -> 2 H+ + Protoheme in the internal_Species. FCLT, no gene assigned.
- ATP + CoenzymeA + Succinate <-> ADP + Phosphate + Succinyl-CoA in the internal_Species. SUCOAS, no gene assigned.
- L-Homoserine + Succinyl-CoA -> CoenzymeA + O-Succinyl-L-homoserine in the internal_Species. HSST, no gene assigned.
- Acetyl-CoA + Tetradecanoyl-CoA(n-C14:0CoA) <-> 3-Oxohexadecanoyl-CoA + CoenzymeA in the internal_Species. ACACT7r, no gene assigned.
- 3-Oxohexadecanoyl-CoA + H+ + Nicotinamideadeninedinucleotide-reduced <-> (S)-3-Hydroxyhexadecanoyl-CoA + Nicotinamideadeninedinucleotide in the internal_Species. HACD7, no gene assigned.
- (S)-3-Hydroxyhexadecanoyl-CoA <-> H2O + trans-Hexadec-2-enoyl-CoA in the internal_Species. ECOAH7, no gene assigned.
- Hexadecenoyl-CoA(n-C16:1CoA) <-> trans-Hexadec-2-enoyl-CoA in the internal_Species. CTECOAI7, no gene assigned.
- H2O + L-Histidinol + 2 Nicotinamideadeninedinucleotide -> 3 H+ + L-Histidine + 2 Nicotinamideadeninedinucleotide-reduced in the internal_Species. HISTD, no gene assigned.
- H+ + 1-hydroxy-2-methyl-2-(E)-butenyl4-diphosphate + Nicotinamideadeninedinucleotide-reduced -> H2O + Isopentenyldiphosphate + Nicotinamideadeninedinucleotide in the internal_Species. IPDPS, no gene assigned.
- Dimethylallyldiphosphate + Isopentenyldiphosphate -> Geranyldiphosphate + Diphosphate in the internal_Species. DMATT, no gene assigned.
- Geranyldiphosphate + Isopentenyldiphosphate -> Farnesyldiphosphate + Diphosphate in the internal_Species. GRTT, no gene assigned.
- Farnesyldiphosphate + 5 Isopentenyldiphosphate -> all-trans-Octaprenyldiphosphate + 5 Diphosphate in the internal_Species. OCTDPS, no gene assigned.
- 4-Hydroxybenzoate + all-trans-Octaprenyldiphosphate -> 3-Octaprenyl-4-hydroxybenzoate + Diphosphate in the internal_Species. HBZOPT, no gene assigned.
- 3-Octaprenyl-4-hydroxybenzoate + H+ -> 2-Octaprenylphenol + CO2 in the internal_Species. OPHBDC, no gene assigned.
- 2-Octaprenylphenol + 2 ATP + 3 H2O + Nicotinamideadeninedinucleotide -> 2-Octaprenyl-6-hydroxyphenol + 2 ADP + 3 H+ + Nicotinamideadeninedinucleotide-reduced + 2 Phosphate in the internal_Species. OPHHX3, no gene assigned.
- L-Malate + Nicotinamideadeninedinucleotide <-> H+ + Nicotinamideadeninedinucleotide-reduced + Oxaloacetate in the internal_Species. MDH, no gene assigned.
- IscSwithboundsulfur + MoaDProteinwithboundAMP + Nicotinamideadeninedinucleotide-reduced -> AMP + IscSsulfuracceptorprotein + MoaDProteinwiththiocarboxylate + Nicotinamideadeninedinucleotide in the internal_Species. MOADSUx, no gene assigned.
- cyclicpyranopterinmonophosphate + Cu2+ + 2 MoaDProteinwiththiocarboxylate -> 5 H+ + 2 MoaDProteinwithcarboxylate + molybdopterin in the internal_Species. MPTS, no gene assigned.
- ATP + H+ + MoaDProteinwithcarboxylate -> MoaDProteinwithboundAMP + Diphosphate in the internal_Species. MPTSS, no gene assigned.
- ATP + H+ + molybdopterin -> adenylatedmolybdopterin + Diphosphate in the internal_Species. MPTAT, no gene assigned.
- molybdenumcofactor + adenylatedmolybdopterin -> AMP + bis-molybdenumcofactor + Cu2+ in the internal_Species. BMOCOS, no gene assigned.
- bis-molybdenumcofactor + GTP + H+ -> bis-molybdopterinmono-guaninedinucleotide + Diphosphate in the internal_Species. BMOGDS1, no gene assigned.
- bis-molybdopterinmono-guaninedinucleotide + GTP + H+ -> bis-molybdopteringuaninedinucleotide + Diphosphate in the internal_Species. BMOGDS2, no gene assigned.
- 2 H+ + Molybdate + adenylatedmolybdopterin -> AMP + Cu2+ + H2O + molybdenumcofactor in the internal_Species. MOCOS, no gene assigned.
- H2O + IMP + Nicotinamideadeninedinucleotide -> H+ + Nicotinamideadeninedinucleotide-reduced + Xanthosine5#-phosphate in the internal_Species. IMPD, no gene assigned.
- 2 H+ + 5,10-Methylenetetrahydrofolate + Nicotinamideadeninedinucleotide-reduced -> 5-Methyltetrahydrofolate + Nicotinamideadeninedinucleotide in the internal_Species. MTHFR2, no gene assigned.
- 3-Carboxy-2-hydroxy-4-methylpentanoate + Nicotinamideadeninedinucleotide -> 3-Carboxy-4-methyl-2-oxopentanoate + H+ + Nicotinamideadeninedinucleotide-reduced in the internal_Species. IPMD, no gene assigned.
- 3-Carboxy-4-methyl-2-oxopentanoate + H+ -> 4-Methyl-2-oxopentanoate + CO2 in the internal_Species. OMCDC, no gene assigned.